CFT073 (PaulineGHG/aucomana): superpathway of 5-aminoimidazole ribonucleotide biosynthesis
Organism: an organism or community that the file does not name
5 reactions and 5 genes.

- glycine + 5-phospho-β-D-ribosylamine + ATP -> H+ + ADP + phosphate + N1-(5-phospho-β-D-ribosyl)glycinamide in the cytosol. Phosphoribosylamine--glycine ligase, encoded by c4963.
- N1-(5-phospho-β-D-ribosyl)glycinamide + formate + ATP -> H+ + N2-formyl-N1-(5-phospho-β-D-ribosyl)glycinamide + ADP + phosphate in the cytosol. glycinamide ribonucleotide transformylase, encoded by predicted_EC042_2016_vs_AE014075.1;predicted_ECIAI1_1922_vs_AE014075.1;predicted_EcHS_A1941_vs_AE014075.1;predicted_UTI89_C2052_vs_AE014075.1;predicted_SF1859_vs_AE014075.1;predicted_LF82_1785_vs_AE014075.1.
- ATP + L-glutamine + N2-formyl-N1-(5-phospho-β-D-ribosyl)glycinamide + H2O -> H+ + L-glutamate + ADP + phosphate + 2-(formamido)-N1-(5-phospho-β-D-ribosyl)acetamidine in the cytosol. Phosphoribosylformylglycinamidine synthase, encoded by c3080.
- ATP + 2-(formamido)-N1-(5-phospho-β-D-ribosyl)acetamidine -> H+ + ADP + phosphate + 5-amino-1-(5-phospho-β-D-ribosyl)imidazole in the cytosol. Phosphoribosylformylglycinamidine cyclo-ligase, encoded by c3017.
- 5-phospho-β-D-ribosylamine + L-glutamate + diphosphate <-> 5-phospho-α-D-ribose 1-diphosphate + L-glutamine + H2O in the cytosol. Amidophosphoribosyltransferase, encoded by c2856.

Genes: c3017, c3080, predicted_EC042_2016_vs_AE014075.1;predicted_ECIAI1_1922_vs_AE014075.1;predicted_EcHS_A1941_vs_AE014075.1;predicted_UTI89_C2052_vs_AE014075.1;predicted_SF1859_vs_AE014075.1;predicted_LF82_1785_vs_AE014075.1, c4963, c2856